One subsystem of AGORA2 Escherichia coli KTE112, a genome-scale metabolic model of Escherichia coli KTE112, version 2.01: 132 reactions and 13 genes.

1. 10-methyl-trans-undec-2-enoyl-ACPNAD+ oxidoreductase (A-specific), EC 1.3.1.9
   10-methyl-trans-undec-2-enoyl-ACP + proton + Nicotinamide adenine dinucleotide - reduced -> 10-methyl-undecanoyl-ACP + Nicotinamide adenine dinucleotide  (cytosol)
   Genes: WIC_RS17520

2. 10-methyl-undecanoyl-ACPmalonyl-[acyl-carrier-protein] C-acyltransferase (decarboxylating), EC 2.3.1.41
   10-methyl-undecanoyl-ACP + proton + Malonyl-[acyl-carrier protein] -> 12-methyl-3-oxo-tridecanoyl-ACP + acyl carrier protein + Carbon dioxide  (cytosol)
   Genes: WIC_RS18610 and WIC_RS18590

3. 12-methyl-3-oxo-tridecanoyl-ACPNADP+ oxidoreductase, EC 1.1.1.100
   12-methyl-3-oxo-tridecanoyl-ACP + proton + Nicotinamide adenine dinucleotide phosphate - reduced <-> 12-methyl-3-hydroxy-tridecanoyl-ACP + Nicotinamide adenine dinucleotide phosphate  (cytosol)
   Genes: WIC_RS18600 or WIC_RS19160

4. Fatty-acyl-ACP synthase (n-C14:0ACP), reversed
   acyl carrier protein + Carbon dioxide + Water + Myristoyl-ACP (n-C14:0ACP) + 2 Nicotinamide adenine dinucleotide phosphate -> Dodecanoyl-ACP (n-C12:0ACP) + 3 proton + Malonyl-[acyl-carrier protein] + 2 Nicotinamide adenine dinucleotide phosphate - reduced  (cytosol)

5. 3-oxoacyl-[acyl-carrier-protein] synthase (n-C14:0), EC 2.3.1.41
   Dodecanoyl-ACP (n-C12:0ACP) + proton + Malonyl-[acyl-carrier protein] -> 3-Oxotetradecanoyl-[acyl-carrier protein] + acyl carrier protein + Carbon dioxide  (cytosol)
   Genes: (WIC_RS18610 and WIC_RS18590) or WIC_RS11730

6. 3-oxoacyl-[acyl-carrier-protein] reductase (n-C14:0), EC 1.1.1.100
   3-Oxotetradecanoyl-[acyl-carrier protein] + proton + Nicotinamide adenine dinucleotide phosphate - reduced <-> (R)-3-Hydroxytetradecanoyl-[acyl-carrier protein] + Nicotinamide adenine dinucleotide phosphate  (cytosol)
   Genes: WIC_RS19160 or WIC_RS18600

7. 3-hydroxyacyl-[acyl-carrier-protein] dehydratase (n-C14:0), EC 4.2.1.59
   (R)-3-Hydroxytetradecanoyl-[acyl-carrier protein] -> Water + trans-Tetradec-2-enoyl-[acyl-carrier protein]  (cytosol)

8. enoyl-[acyl-carrier-protein] reductase (NADH) (n-C14:0), EC 1.3.1.9
   proton + Nicotinamide adenine dinucleotide - reduced + trans-Tetradec-2-enoyl-[acyl-carrier protein] -> Myristoyl-ACP (n-C14:0ACP) + Nicotinamide adenine dinucleotide  (cytosol)
   Genes: WIC_RS17520

9. 3-oxoacyl-[acyl-carrier-protein] synthase (n-C16:0), EC 2.3.1.41
   proton + Malonyl-[acyl-carrier protein] + Myristoyl-ACP (n-C14:0ACP) -> 3-Oxohexadecanoyl-[acyl-carrier protein] + acyl carrier protein + Carbon dioxide  (cytosol)
   Genes: (WIC_RS18590 and WIC_RS18610) or WIC_RS11730

10. 3-oxoacyl-[acyl-carrier-protein] reductase (n-C16:0), EC 1.1.1.100
   3-Oxohexadecanoyl-[acyl-carrier protein] + proton + Nicotinamide adenine dinucleotide phosphate - reduced <-> R-3-hydroxypalmitoyl-[acyl-carrier protein] + Nicotinamide adenine dinucleotide phosphate  (cytosol)
   Genes: WIC_RS18600 or WIC_RS19160

11. 3-hydroxyacyl-[acyl-carrier-protein] dehydratase (n-C16:0), EC 4.2.1.59
   R-3-hydroxypalmitoyl-[acyl-carrier protein] -> Water + trans-Hexadec-2-enoyl-[acyl-carrier protein]  (cytosol)

12. enoyl-[acyl-carrier-protein] reductase (NADH) (n-C16:0), EC 1.3.1.9
   proton + Nicotinamide adenine dinucleotide - reduced + trans-Hexadec-2-enoyl-[acyl-carrier protein] -> Nicotinamide adenine dinucleotide + Palmitoyl-ACP (n-C16:0ACP)  (cytosol)
   Genes: WIC_RS17520

13. 3-oxoacyl-[acyl-carrier-protein] synthase (n-C18:0), EC 2.3.1.41
   proton + Malonyl-[acyl-carrier protein] + Palmitoyl-ACP (n-C16:0ACP) -> 3-Oxooctadecanoyl-[acyl-carrier protein] + acyl carrier protein + Carbon dioxide  (cytosol)
   Genes: WIC_RS18610 and WIC_RS18590

14. 3-oxoacyl-[acyl-carrier-protein] reductase (n-C18:0), EC 1.1.1.100
   3-Oxooctadecanoyl-[acyl-carrier protein] + proton + Nicotinamide adenine dinucleotide phosphate - reduced <-> (R)-3-Hydroxyoctadecanoyl-[acyl-carrier protein] + Nicotinamide adenine dinucleotide phosphate  (cytosol)
   Genes: WIC_RS18600 or WIC_RS19160

15. 3-hydroxyacyl-[acyl-carrier-protein] dehydratase (n-C18:0), EC 4.2.1.59
   (R)-3-Hydroxyoctadecanoyl-[acyl-carrier protein] -> Water + trans-octadec-2-enoyl-[acyl-carrier protein]  (cytosol)

16. enoyl-[acyl-carrier-protein] reductase (NADH) (n-C18:0), EC 1.3.1.9
   proton + Nicotinamide adenine dinucleotide - reduced + trans-octadec-2-enoyl-[acyl-carrier protein] -> Nicotinamide adenine dinucleotide + Octadecanoyl-ACP (n-C18:0ACP)  (cytosol)
   Genes: WIC_RS17520

17. 3-oxoacyl-[acyl-carrier-protein] synthase (n-C10:0), EC 2.3.1.41
   proton + Malonyl-[acyl-carrier protein] + Octanoyl-ACP (n-C8:0ACP) -> 3-Oxodecanoyl-[acyl-carrier protein] + acyl carrier protein + Carbon dioxide  (cytosol)
   Genes: (WIC_RS18610 and WIC_RS18590) or WIC_RS11730

18. 3-oxoacyl-[acyl-carrier-protein] reductase (n-C10:0), EC 1.1.1.100
   3-Oxodecanoyl-[acyl-carrier protein] + proton + Nicotinamide adenine dinucleotide phosphate - reduced <-> (R)-3-Hydroxydecanoyl-[acyl-carrier protein] + Nicotinamide adenine dinucleotide phosphate  (cytosol)
   Genes: WIC_RS18600 or WIC_RS19160

19. 3-hydroxyacyl-[acyl-carrier-protein] dehydratase (n-C10:0), EC 4.2.1.59
   (R)-3-Hydroxydecanoyl-[acyl-carrier protein] -> Water + trans-Dec-2-enoyl-[acyl-carrier protein]  (cytosol)

20. enoyl-[acyl-carrier-protein] reductase (NADH) (n-C10:0), EC 1.3.1.9
   proton + Nicotinamide adenine dinucleotide - reduced + trans-Dec-2-enoyl-[acyl-carrier protein] -> Decanoyl-ACP (n-C10:0ACP) + Nicotinamide adenine dinucleotide  (cytosol)
   Genes: WIC_RS17520

21. 3-oxoacyl-[acyl-carrier-protein] synthase (n-C12:0), EC 2.3.1.41
   Decanoyl-ACP (n-C10:0ACP) + proton + Malonyl-[acyl-carrier protein] -> 3-Oxododecanoyl-[acyl-carrier protein] + acyl carrier protein + Carbon dioxide  (cytosol)
   Genes: (WIC_RS18610 and WIC_RS18590) or WIC_RS11730

22. 3-oxoacyl-[acyl-carrier-protein] reductase (n-C12:0), EC 1.1.1.100
   3-Oxododecanoyl-[acyl-carrier protein] + proton + Nicotinamide adenine dinucleotide phosphate - reduced <-> (R)-3-Hydroxydodecanoyl-[acyl-carrier protein] + Nicotinamide adenine dinucleotide phosphate  (cytosol)
   Genes: WIC_RS18600 or WIC_RS19160

23. 3-hydroxyacyl-[acyl-carrier-protein] dehydratase (n-C12:0), EC 4.2.1.59
   (R)-3-Hydroxydodecanoyl-[acyl-carrier protein] -> Water + trans-Dodec-2-enoyl-[acyl-carrier protein]  (cytosol)

24. enoyl-[acyl-carrier-protein] reductase (NADH) (n-C12:0), EC 1.3.1.9
   proton + Nicotinamide adenine dinucleotide - reduced + trans-Dodec-2-enoyl-[acyl-carrier protein] -> Dodecanoyl-ACP (n-C12:0ACP) + Nicotinamide adenine dinucleotide  (cytosol)
   Genes: WIC_RS17520

25. 10-methyl-dodecanoyl-ACPmalonyl-[acyl-carrier-protein] C-acyltransferase (decarboxylating), EC 2.3.1.41
   10-methyl-dodecanoyl-ACP + proton + Malonyl-[acyl-carrier protein] -> 12-methyl-3-oxo-tetra-decanoyl-ACP + acyl carrier protein + Carbon dioxide  (cytosol)
   Genes: WIC_RS18590 and WIC_RS18610

26. 12-methyl-3-oxo-tetra-decanoyl-ACPNADP+ oxidoreductase, EC 1.1.1.100
   12-methyl-3-oxo-tetra-decanoyl-ACP + proton + Nicotinamide adenine dinucleotide phosphate - reduced <-> 12-methyl-3-hydroxy-tetra-decanoyl-ACP + Nicotinamide adenine dinucleotide phosphate  (cytosol)
   Genes: WIC_RS18600 or WIC_RS19160

27. 12-methyl-3-hydroxy-tetra-decanoyl-ACP hydro-lyase, EC 4.2.1.59
   12-methyl-3-hydroxy-tetra-decanoyl-ACP -> 12-methyl-trans-tetra-dec-2-enoyl-ACP + Water  (cytosol)

28. 12-methyl-trans-tetra-dec-2-enoyl-ACPNAD+ oxidoreductase (A-specific), EC 1.3.1.9
   12-methyl-trans-tetra-dec-2-enoyl-ACP + proton + Nicotinamide adenine dinucleotide - reduced -> 12-methyl-tetra-decanoyl-ACP + Nicotinamide adenine dinucleotide  (cytosol)
   Genes: WIC_RS17520

29. 12-methyl-tetra-decanoyl-ACPmalonyl-[acyl-carrier-protein] C-acyltransferase (decarboxylating), EC 2.3.1.41
   12-methyl-tetra-decanoyl-ACP + proton + Malonyl-[acyl-carrier protein] -> 14-methyl-3-oxo-hexa-decanoyl-ACP + acyl carrier protein + Carbon dioxide  (cytosol)
   Genes: WIC_RS18590 and WIC_RS18610

30. 14-methyl-3-oxo-hexa-decanoyl-ACPNADP+ oxidoreductase, EC 1.1.1.100
   14-methyl-3-oxo-hexa-decanoyl-ACP + proton + Nicotinamide adenine dinucleotide phosphate - reduced <-> 14-methyl-3-hydroxy-hexa-decanoyl-ACP + Nicotinamide adenine dinucleotide phosphate  (cytosol)
   Genes: WIC_RS19160 or WIC_RS18600

31. 14-methyl-3-hydroxy-hexa-decanoyl-ACP hydro-lyase, EC 4.2.1.59
   14-methyl-3-hydroxy-hexa-decanoyl-ACP -> 14-methyl-trans-hexa-dec-2-enoyl-ACP + Water  (cytosol)

32. 14-methyl-trans-hexa-dec-2-enoyl-ACPNAD+ oxidoreductase (A-specific), EC 1.3.1.9
   14-methyl-trans-hexa-dec-2-enoyl-ACP + proton + Nicotinamide adenine dinucleotide - reduced -> 14-methyl-hexa-decanoyl-ACP + Nicotinamide adenine dinucleotide  (cytosol)
   Genes: WIC_RS17520

33. 11-methyl-dodecanoyl-ACPmalonyl-[acyl-carrier-protein] C-acyltransferase (decarboxylating), EC 2.3.1.41
   11-methyl-dodecanoyl-ACP + proton + Malonyl-[acyl-carrier protein] -> 13-methyl-3-oxo-tetra-decanoyl-ACP + acyl carrier protein + Carbon dioxide  (cytosol)
   Genes: WIC_RS18610 and WIC_RS18590

34. 13-methyl-3-oxo-tetra-decanoyl-ACPNADP+ oxidoreductase, EC 1.1.1.100
   13-methyl-3-oxo-tetra-decanoyl-ACP + proton + Nicotinamide adenine dinucleotide phosphate - reduced <-> 13-methyl-3-hydroxy-tetra-decanoyl-ACP + Nicotinamide adenine dinucleotide phosphate  (cytosol)
   Genes: WIC_RS19160 or WIC_RS18600

35. 13-methyl-3-hydroxy-tetra-decanoyl-ACP hydro-lyase, EC 4.2.1.59
   13-methyl-3-hydroxy-tetra-decanoyl-ACP -> 13-methyl-trans-tetra-dec-2-enoyl-ACP + Water  (cytosol)

36. 13-methyl-trans-tetra-dec-2-enoyl-ACPNAD+ oxidoreductase (A-specific), EC 1.3.1.9
   13-methyl-trans-tetra-dec-2-enoyl-ACP + proton + Nicotinamide adenine dinucleotide - reduced -> 13-methyl-tetra-decanoyl-ACP + Nicotinamide adenine dinucleotide  (cytosol)
   Genes: WIC_RS17520

37. 13-methyl-tetra-decanoyl-ACPmalonyl-[acyl-carrier-protein] C-acyltransferase (decarboxylating), EC 2.3.1.41
   13-methyl-tetra-decanoyl-ACP + proton + Malonyl-[acyl-carrier protein] -> 15-methyl-3-oxo-hexa-decanoyl-ACP + acyl carrier protein + Carbon dioxide  (cytosol)
   Genes: WIC_RS18610 and WIC_RS18590

38. 15-methyl-3-oxo-hexa-decanoyl-ACPNADP+ oxidoreductase, EC 1.1.1.100
   15-methyl-3-oxo-hexa-decanoyl-ACP + proton + Nicotinamide adenine dinucleotide phosphate - reduced <-> 15-methyl-3-hydroxy-hexa-decanoyl-ACP + Nicotinamide adenine dinucleotide phosphate  (cytosol)
   Genes: WIC_RS19160 or WIC_RS18600

39. 15-methyl-3-hydroxy-hexa-decanoyl-ACP hydro-lyase, EC 4.2.1.59
   15-methyl-3-hydroxy-hexa-decanoyl-ACP -> 15-methyl-trans-hexa-dec-2-enoyl-ACP + Water  (cytosol)

40. 15-methyl-trans-hexa-dec-2-enoyl-ACPNAD+ oxidoreductase (A-specific), EC 1.3.1.9
   15-methyl-trans-hexa-dec-2-enoyl-ACP + proton + Nicotinamide adenine dinucleotide - reduced -> 15-methyl-hexa-decanoyl-ACP + Nicotinamide adenine dinucleotide  (cytosol)
   Genes: WIC_RS17520

41. 12-methyl-tridecanoyl-ACPmalonyl-[acyl-carrier-protein] C-acyltransferase (decarboxylating), EC 2.3.1.41
   12-methyl-tridecanoyl-ACP + proton + Malonyl-[acyl-carrier protein] -> 14-methyl-3-oxo-pentadecanoyl-ACP + acyl carrier protein + Carbon dioxide  (cytosol)
   Genes: WIC_RS18610 and WIC_RS18590

42. 14-methyl-3-oxo-pentadecanoyl-ACPNADP+ oxidoreductase, EC 1.1.1.100
   14-methyl-3-oxo-pentadecanoyl-ACP + proton + Nicotinamide adenine dinucleotide phosphate - reduced <-> 14-methyl-3-hydroxy-pentadecanoyl-ACP + Nicotinamide adenine dinucleotide phosphate  (cytosol)
   Genes: WIC_RS18600 or WIC_RS19160

43. 2-methylpropionyl-ACPmalonyl-[acyl-carrier-protein] C-acyltransferase (decarboxylating), EC 2.3.1.41
   2-methylpropionyl-ACP,isobutyryl-ACP + proton + Malonyl-[acyl-carrier protein] -> 4-methyl-3-oxo-pentanoyl-ACP + acyl carrier protein + Carbon dioxide  (cytosol)
   Genes: WIC_RS18610 and WIC_RS18590

44. 4-methyl-3-oxo-pentanoyl-ACPNADP+ oxidoreductase, EC 1.1.1.100
   4-methyl-3-oxo-pentanoyl-ACP + proton + Nicotinamide adenine dinucleotide phosphate - reduced <-> 4-methyl-3-hydroxy-pentanoyl-ACP + Nicotinamide adenine dinucleotide phosphate  (cytosol)
   Genes: WIC_RS19160 or WIC_RS18600

45. 3-methylbutanoyl-ACPmalonyl-[acyl-carrier-protein] C-acyltransferase (decarboxylating), EC 2.3.1.41
   3-methylbutanoyl-ACP,isovaleryl-ACP + proton + Malonyl-[acyl-carrier protein] -> 5-methyl-3-oxo-hexanoyl-ACP + acyl carrier protein + Carbon dioxide  (cytosol)
   Genes: WIC_RS18610 and WIC_RS18590

46. 5-methyl-3-oxo-hexanoyl-ACPNADP+ oxidoreductase, EC 1.1.1.100
   5-methyl-3-oxo-hexanoyl-ACP + proton + Nicotinamide adenine dinucleotide phosphate - reduced <-> 5-methyl-3-hydroxy-hexanoyl-ACP + Nicotinamide adenine dinucleotide phosphate  (cytosol)
   Genes: WIC_RS19160 or WIC_RS18600

47. 5-methyl-3-hydroxy-hexanoyl-ACP hydro-lyase, EC 4.2.1.59
   5-methyl-3-hydroxy-hexanoyl-ACP -> 5-methyl-trans-hex-2-enoyl-ACP + Water  (cytosol)

48. 5-methyl-trans-hex-2-enoyl-ACPNAD+ oxidoreductase (A-specific), EC 1.3.1.9
   5-methyl-trans-hex-2-enoyl-ACP + proton + Nicotinamide adenine dinucleotide - reduced -> 5-methyl-hexanoyl-ACP + Nicotinamide adenine dinucleotide  (cytosol)
   Genes: WIC_RS17520

49. 5-methyl-hexanoyl-ACPmalonyl-[acyl-carrier-protein] C-acyltransferase (decarboxylating), EC 2.3.1.41
   5-methyl-hexanoyl-ACP + proton + Malonyl-[acyl-carrier protein] -> 7-methyl-3-oxo-octanoyl-ACP + acyl carrier protein + Carbon dioxide  (cytosol)
   Genes: WIC_RS18610 and WIC_RS18590

50. 7-methyl-3-oxo-octanoyl-ACPNADP+ oxidoreductase, EC 1.1.1.100
   7-methyl-3-oxo-octanoyl-ACP + proton + Nicotinamide adenine dinucleotide phosphate - reduced <-> 7-methyl-3-hydroxy-octanoyl-ACP + Nicotinamide adenine dinucleotide phosphate  (cytosol)
   Genes: WIC_RS19160 or WIC_RS18600

51. 7-methyl-3-hydroxy-octanoyl-ACP hydro-lyase, EC 4.2.1.59
   7-methyl-3-hydroxy-octanoyl-ACP -> 7-methyl-trans-oct-2-enoyl-ACP + Water  (cytosol)

52. 7-methyl-trans-oct-2-enoyl-ACPNAD+ oxidoreductase (A-specific), EC 1.3.1.9
   7-methyl-trans-oct-2-enoyl-ACP + proton + Nicotinamide adenine dinucleotide - reduced -> 7-methyl-octanoyl-ACP + Nicotinamide adenine dinucleotide  (cytosol)
   Genes: WIC_RS17520

53. 7-methyl-octanoyl-ACPmalonyl-[acyl-carrier-protein] C-acyltransferase (decarboxylating), EC 2.3.1.41
   7-methyl-octanoyl-ACP + proton + Malonyl-[acyl-carrier protein] -> 9-methyl-3-oxo-decanoyl-ACP + acyl carrier protein + Carbon dioxide  (cytosol)
   Genes: WIC_RS18610 and WIC_RS18590

54. 9-methyl-3-oxo-decanoyl-ACPNADP+ oxidoreductase, EC 1.1.1.100
   9-methyl-3-oxo-decanoyl-ACP + proton + Nicotinamide adenine dinucleotide phosphate - reduced <-> 9-methyl-3-hydroxy-decanoyl-ACP + Nicotinamide adenine dinucleotide phosphate  (cytosol)
   Genes: WIC_RS19160 or WIC_RS18600

55. 9-methyl-3-hydroxy-decanoyl-ACP hydro-lyase, EC 4.2.1.59
   9-methyl-3-hydroxy-decanoyl-ACP -> 9-methyl-trans-dec-2-enoyl-ACP + Water  (cytosol)

56. 9-methyl-trans-dec-2-enoyl-ACPNAD+ oxidoreductase (A-specific), EC 1.3.1.9
   9-methyl-trans-dec-2-enoyl-ACP + proton + Nicotinamide adenine dinucleotide - reduced -> 9-methyl-decanoyl-ACP + Nicotinamide adenine dinucleotide  (cytosol)
   Genes: WIC_RS17520

57. 9-methyl-decanoyl-ACPmalonyl-[acyl-carrier-protein] C-acyltransferase (decarboxylating), EC 2.3.1.41
   9-methyl-decanoyl-ACP + proton + Malonyl-[acyl-carrier protein] -> 11-methyl-3-oxo-dodecanoyl-ACP + acyl carrier protein + Carbon dioxide  (cytosol)
   Genes: WIC_RS18610 and WIC_RS18590

58. 11-methyl-3-oxo-dodecanoyl-ACPNADP+ oxidoreductase, EC 1.1.1.100
   11-methyl-3-oxo-dodecanoyl-ACP + proton + Nicotinamide adenine dinucleotide phosphate - reduced <-> 11-methyl-3-hydroxy-dodecanoyl-ACP + Nicotinamide adenine dinucleotide phosphate  (cytosol)
   Genes: WIC_RS18600 or WIC_RS19160

59. 11-methyl-3-hydroxy-dodecanoyl-ACP hydro-lyase, EC 4.2.1.59
   11-methyl-3-hydroxy-dodecanoyl-ACP -> 11-methyl-trans-dodec-2-enoyl-ACP + Water  (cytosol)

60. 11-methyl-trans-dodec-2-enoyl-ACPNAD+ oxidoreductase (A-specific), EC 1.3.1.9
   11-methyl-trans-dodec-2-enoyl-ACP + proton + Nicotinamide adenine dinucleotide - reduced -> 11-methyl-dodecanoyl-ACP + Nicotinamide adenine dinucleotide  (cytosol)
   Genes: WIC_RS17520

61. 4-methyl-3-oxo-hexanoyl-ACPmalonyl-[acyl-carrier-protein] C-acyltransferase (decarboxylating), EC 2.3.1.41
   2-methylbutanoyl-ACP,2-methylbutyryl-ACP + proton + Malonyl-[acyl-carrier protein] -> 4-methyl-3-oxo-hexanoyl-ACP + acyl carrier protein + Carbon dioxide  (cytosol)
   Genes: WIC_RS18590 and WIC_RS18610

62. 4-methyl-3-oxo-hexanoyl-ACPNADP+ oxidoreductase, EC 1.1.1.100
   4-methyl-3-oxo-hexanoyl-ACP + proton + Nicotinamide adenine dinucleotide phosphate - reduced <-> 4-methyl-3-hydroxy-hexanoyl-ACP + Nicotinamide adenine dinucleotide phosphate  (cytosol)
   Genes: WIC_RS19160 or WIC_RS18600

63. 4-methyl-3-hydroxy-hexanoyl-ACP hydro-lyase, EC 4.2.1.59
   4-methyl-3-hydroxy-hexanoyl-ACP -> 4-methyl-trans-hex-2-enoyl-ACP + Water  (cytosol)

64. 4-methyl-trans-hex-2-enoyl-ACPNAD+ oxidoreductase (A-specific), EC 1.3.1.9
   4-methyl-trans-hex-2-enoyl-ACP + proton + Nicotinamide adenine dinucleotide - reduced -> 4-methyl-hexanoyl-ACP + Nicotinamide adenine dinucleotide  (cytosol)
   Genes: WIC_RS17520

65. 4-methyl-hexanoyl-ACPmalonyl-[acyl-carrier-protein] C-acyltransferase (decarboxylating), EC 2.3.1.41
   4-methyl-hexanoyl-ACP + proton + Malonyl-[acyl-carrier protein] -> 6-methyl-3-oxo-octanoyl-ACP + acyl carrier protein + Carbon dioxide  (cytosol)
   Genes: WIC_RS18610 and WIC_RS18590

66. 6-methyl-3-oxo-octanoyl-ACPNADP+ oxidoreductase, EC 1.1.1.100
   6-methyl-3-oxo-octanoyl-ACP + proton + Nicotinamide adenine dinucleotide phosphate - reduced <-> 6-methyl-3-hydroxy-octanoyl-ACP + Nicotinamide adenine dinucleotide phosphate  (cytosol)
   Genes: WIC_RS19160 or WIC_RS18600

67. 6-methyl-3-hydroxy-octanoyl-ACP hydro-lyase, EC 4.2.1.59
   6-methyl-3-hydroxy-octanoyl-ACP -> 6-methyl-trans-oct-2-enoyl-ACP + Water  (cytosol)

68. 6-methyl-trans-oct-2-enoyl-ACPNAD+ oxidoreductase (A-specific), EC 1.3.1.9
   6-methyl-trans-oct-2-enoyl-ACP + proton + Nicotinamide adenine dinucleotide - reduced -> 6-methyl-octanoyl-ACP + Nicotinamide adenine dinucleotide  (cytosol)
   Genes: WIC_RS17520

69. 6-methyl-octanoyl-ACPmalonyl-[acyl-carrier-protein] C-acyltransferase (decarboxylating), EC 2.3.1.41
   6-methyl-octanoyl-ACP + proton + Malonyl-[acyl-carrier protein] -> 8-methyl-3-oxo-decanoyl-ACP + acyl carrier protein + Carbon dioxide  (cytosol)
   Genes: WIC_RS18610 and WIC_RS18590

70. 8-methyl-3-oxo-decanoyl-ACPNADP+ oxidoreductase, EC 1.1.1.100
   8-methyl-3-oxo-decanoyl-ACP + proton + Nicotinamide adenine dinucleotide phosphate - reduced <-> 8-methyl-3-hydroxy-decanoyl-ACP + Nicotinamide adenine dinucleotide phosphate  (cytosol)
   Genes: WIC_RS18600 or WIC_RS19160

71. 8-methyl-3-hydroxy-decanoyl-ACP hydro-lyase, EC 4.2.1.59
   8-methyl-3-hydroxy-decanoyl-ACP -> 8-methyl-trans-dec-2-enoyl-ACP + Water  (cytosol)

72. 8-methyl-trans-dec-2-enoyl-ACPNAD+ oxidoreductase (A-specific), EC 1.3.1.9
   8-methyl-trans-dec-2-enoyl-ACP + proton + Nicotinamide adenine dinucleotide - reduced -> 8-methyl-decanoyl-ACP + Nicotinamide adenine dinucleotide  (cytosol)
   Genes: WIC_RS17520

73. 8-methyl-decanoyl-ACPmalonyl-[acyl-carrier-protein] C-acyltransferase (decarboxylating), EC 2.3.1.41
   8-methyl-decanoyl-ACP + proton + Malonyl-[acyl-carrier protein] -> 10-methyl-3-oxo-dodecanoyl-ACP + acyl carrier protein + Carbon dioxide  (cytosol)
   Genes: WIC_RS18610 and WIC_RS18590

74. 10-methyl-3-oxo-dodecanoyl-ACPNADP+ oxidoreductase, EC 1.1.1.100
   10-methyl-3-oxo-dodecanoyl-ACP + proton + Nicotinamide adenine dinucleotide phosphate - reduced <-> 10-methyl-3-hydroxy-dodecanoyl-ACP + Nicotinamide adenine dinucleotide phosphate  (cytosol)
   Genes: WIC_RS19160 or WIC_RS18600

75. 10-methyl-3-hydroxy-dodecanoyl-ACP hydro-lyase, EC 4.2.1.59
   10-methyl-3-hydroxy-dodecanoyl-ACP -> 10-methyl-trans-dodec-2-enoyl-ACP + Water  (cytosol)

76. 10-methyl-trans-dodec-2-enoyl-ACPNAD+ oxidoreductase (A-specific), EC 1.3.1.9
   10-methyl-trans-dodec-2-enoyl-ACP + proton + Nicotinamide adenine dinucleotide - reduced -> 10-methyl-dodecanoyl-ACP + Nicotinamide adenine dinucleotide  (cytosol)
   Genes: WIC_RS17520

77. 4-methyl-pentanoyl-ACPmalonyl-[acyl-carrier-protein] C-acyltransferase (decarboxylating), EC 2.3.1.41
   4-methyl-pentanoyl-ACP + proton + Malonyl-[acyl-carrier protein] -> 6-methyl-3-oxo-heptanoyl-ACP + acyl carrier protein + Carbon dioxide  (cytosol)
   Genes: WIC_RS18610 and WIC_RS18590

78. 6-methyl-3-oxo-heptanoyl-ACPNADP+ oxidoreductase, EC 1.1.1.100
   6-methyl-3-oxo-heptanoyl-ACP + proton + Nicotinamide adenine dinucleotide phosphate - reduced <-> 6-methyl-3-hydroxy-heptanoyl-ACP + Nicotinamide adenine dinucleotide phosphate  (cytosol)
   Genes: WIC_RS18600 or WIC_RS19160

79. 3-oxoacyl-[acyl-carrier-protein] synthase (n-C6:0), EC 2.3.1.41
   Butyryl-ACP (n-C4:0ACP) + proton + Malonyl-[acyl-carrier protein] -> 3-Oxohexanoyl-[acyl-carrier protein] + acyl carrier protein + Carbon dioxide  (cytosol)
   Genes: (WIC_RS18610 and WIC_RS18590) or WIC_RS11730

80. 3-oxoacyl-[acyl-carrier-protein] reductase (n-C6:0), EC 1.1.1.100
   3-Oxohexanoyl-[acyl-carrier protein] + proton + Nicotinamide adenine dinucleotide phosphate - reduced <-> (R)-3-Hydroxyhexanoyl-[acyl-carrier protein] + Nicotinamide adenine dinucleotide phosphate  (cytosol)
   Genes: WIC_RS18600 or WIC_RS19160

81. 3-hydroxyacyl-[acyl-carrier-protein] dehydratase (n-C6:0), EC 4.2.1.59
   (R)-3-Hydroxyhexanoyl-[acyl-carrier protein] -> Water + trans-Hex-2-enoyl-[acyl-carrier protein]  (cytosol)

82. enoyl-[acyl-carrier-protein] reductase (NADH) (n-C6:0), EC 1.3.1.9
   proton + Nicotinamide adenine dinucleotide - reduced + trans-Hex-2-enoyl-[acyl-carrier protein] -> Hexanoyl-ACP (n-C6:0ACP) + Nicotinamide adenine dinucleotide  (cytosol)
   Genes: WIC_RS17520

83. 3-oxoacyl-[acyl-carrier-protein] synthase (n-C8:0), EC 2.3.1.41
   proton + Hexanoyl-ACP (n-C6:0ACP) + Malonyl-[acyl-carrier protein] -> 3-Oxooctanoyl-[acyl-carrier protein] + acyl carrier protein + Carbon dioxide  (cytosol)
   Genes: (WIC_RS18610 and WIC_RS18590) or WIC_RS11730

84. 3-oxoacyl-[acyl-carrier-protein] reductase (n-C8:0), EC 1.1.1.100
   3-Oxooctanoyl-[acyl-carrier protein] + proton + Nicotinamide adenine dinucleotide phosphate - reduced <-> (R)-3-Hydroxyoctanoyl-[acyl-carrier protein] + Nicotinamide adenine dinucleotide phosphate  (cytosol)
   Genes: WIC_RS18600 or WIC_RS19160

85. 3-hydroxyacyl-[acyl-carrier-protein] dehydratase (n-C8:0), EC 4.2.1.59
   (R)-3-Hydroxyoctanoyl-[acyl-carrier protein] -> Water + trans-Oct-2-enoyl-[acyl-carrier protein]  (cytosol)

86. enoyl-[acyl-carrier-protein] reductase (NADH) (n-C8:0), EC 1.3.1.9
   proton + Nicotinamide adenine dinucleotide - reduced + trans-Oct-2-enoyl-[acyl-carrier protein] -> Nicotinamide adenine dinucleotide + Octanoyl-ACP (n-C8:0ACP)  (cytosol)
   Genes: WIC_RS17520

87. 6-methyl-heptanoyl-ACPmalonyl-[acyl-carrier-protein] C-acyltransferase (decarboxylating), EC 2.3.1.41
   6-methyl-heptanoyl-ACP + proton + Malonyl-[acyl-carrier protein] -> 8-methyl-3-oxo-nonanoyl-ACP + acyl carrier protein + Carbon dioxide  (cytosol)
   Genes: WIC_RS18610 and WIC_RS18590

88. 8-methyl-3-oxo-nonanoyl-ACPNADP+ oxidoreductase, EC 1.1.1.100
   8-methyl-3-oxo-nonanoyl-ACP + proton + Nicotinamide adenine dinucleotide phosphate - reduced <-> 8-methyl-3-hydroxy-nonanoyl-ACP + Nicotinamide adenine dinucleotide phosphate  (cytosol)
   Genes: WIC_RS19160 or WIC_RS18600

89. 8-methyl-nonanoyl-ACPmalonyl-[acyl-carrier-protein] C-acyltransferase (decarboxylating), EC 2.3.1.41
   8-methyl-nonanoyl-ACP + proton + Malonyl-[acyl-carrier protein] -> 10-methyl-3-oxo-undecanoyl-ACP + acyl carrier protein + Carbon dioxide  (cytosol)
   Genes: WIC_RS18590 and WIC_RS18610

90. 10-methyl-3-oxo-undecanoyl-ACPNADP+ oxidoreductase, EC 1.1.1.100
   10-methyl-3-oxo-undecanoyl-ACP + proton + Nicotinamide adenine dinucleotide phosphate - reduced <-> 10-methyl-3-hydroxy-undecanoyl-ACP + Nicotinamide adenine dinucleotide phosphate  (cytosol)
   Genes: WIC_RS18600 or WIC_RS19160

91. beta-ketoacyl-ACP synthase, EC 2.3.1.41
   Acetyl-ACP + proton + Malonyl-[acyl-carrier protein] -> acyl carrier protein + Acetoacetyl-ACP + Carbon dioxide  (cytosol)
   Genes: (WIC_RS18590 and WIC_RS18610) or WIC_RS11730

92. 3-oxoacyl-[acyl-carrier-protein] reductase (n-C4:0), EC 1.1.1.100
   Acetoacetyl-ACP + proton + Nicotinamide adenine dinucleotide phosphate - reduced <-> (3R)-3-Hydroxyacyl-[acyl-carrier protein] + Nicotinamide adenine dinucleotide phosphate  (cytosol)
   Genes: WIC_RS19160 or WIC_RS18600

93. 3-hydroxyacyl-[acyl-carrier-protein] dehydratase (n-C4:0), EC 4.2.1.59
   (3R)-3-Hydroxyacyl-[acyl-carrier protein] -> But-2-enoyl-[acyl-carrier protein] + Water  (cytosol)

94. enoyl-[acyl-carrier-protein] reductase (NADH) (n-C4:0), EC 1.3.1.9
   But-2-enoyl-[acyl-carrier protein] + proton + Nicotinamide adenine dinucleotide - reduced -> Butyryl-ACP (n-C4:0ACP) + Nicotinamide adenine dinucleotide  (cytosol)
   Genes: WIC_RS17520

95. 12-methyl-trans-tridec-2-enoyl-ACPNAD+ oxidoreductase (A-specific), EC 1.3.1.9
   12-methyl-trans-tridec-2-enoyl-ACP + proton + Nicotinamide adenine dinucleotide - reduced -> 12-methyl-tridecanoyl-ACP + Nicotinamide adenine dinucleotide  (cytosol)
   Genes: WIC_RS17520

96. 14-methyl-trans-pentadec-2-enoyl-ACPNAD+ oxidoreductase (A-specific), EC 1.3.1.9
   14-methyl-trans-pentadec-2-enoyl-ACP + proton + Nicotinamide adenine dinucleotide - reduced -> 14-methyl-pentadecanoyl-ACP + Nicotinamide adenine dinucleotide  (cytosol)
   Genes: WIC_RS17520

97. 4-methyl-trans-pent-2-enoyl-ACPNAD+ oxidoreductase (A-specific), EC 1.3.1.9
   4-methyl-trans-pent-2-enoyl-ACP + proton + Nicotinamide adenine dinucleotide - reduced -> 4-methyl-pentanoyl-ACP + Nicotinamide adenine dinucleotide  (cytosol)
   Genes: WIC_RS17520

98. 6-methyl-trans-hept-2-enoyl-ACPNAD+ oxidoreductase (A-specific), EC 1.3.1.9
   6-methyl-trans-hept-2-enoyl-ACP + proton + Nicotinamide adenine dinucleotide - reduced -> 6-methyl-heptanoyl-ACP + Nicotinamide adenine dinucleotide  (cytosol)
   Genes: WIC_RS17520

99. 8-methyl-trans-non-2-enoyl-ACPNAD+ oxidoreductase (A-specific), EC 1.3.1.9
   8-methyl-trans-non-2-enoyl-ACP + proton + Nicotinamide adenine dinucleotide - reduced -> 8-methyl-nonanoyl-ACP + Nicotinamide adenine dinucleotide  (cytosol)
   Genes: WIC_RS17520

100. 3-hydroxyacyl-CoA dehydratase (3-hydroxyisobutyryl-CoA), EC 4.2.1.17
   2-Methylprop-2-enoyl-CoA + Water -> (S)-3-Hydroxyisobutyryl-CoA  (cytosol)
   Genes: WIC_RS11645 or WIC_RS03920

101. 2-Methylprop-2-enoyl-CoA (2-Methylbut-2-enoyl-CoA), EC 4.2.1.17
   2-methylcrotonoyl-CoA(4-) + Water <-> (2S,3S)-3-hydroxy-2-methylbutanoyl-CoA(4-)  (cytosol)
   Genes: WIC_RS11645 or WIC_RS03920

102. 3-hydroxyacyl-CoA dehydrogenase (2-Methylacetoacetyl-CoA), EC 1.1.1.35
   (2S,3S)-3-hydroxy-2-methylbutanoyl-CoA(4-) + Nicotinamide adenine dinucleotide <-> 2-methylacetoacetyl-CoA(4-) + proton + Nicotinamide adenine dinucleotide - reduced  (cytosol)
   Genes: ((WIC_RS11645 or WIC_RS03920) and unknown gene) or (WIC_RS11645 or WIC_RS03920)

103. Fatty-Acid- Coenzyme A Ligase (Tetradecanoate), EC 6.2.1.3
   ATP + Coenzyme A + tetradecanoate (n-C14:0) -> AMP + Diphosphate + Tetradecanoyl-CoA (n-C14:0CoA)  (cytosol)
   Genes: WIC_RS14660 or WP_001295492.1

104. C160 Fatty Acid Activation, EC 6.2.1.3
   ATP + Coenzyme A + Hexadecanoate (n-C16:0) -> AMP + Palmitoyl-CoA (n-C16:0CoA) + Diphosphate  (cytosol)
   Genes: WP_001295492.1 or WIC_RS14660

105. Fatty-Acid- Coenzyme A Ligase (Hexadecenoate)
   ATP + Coenzyme A + Hexadecenoate (n-C16:1) <-> AMP + Hexadecenoyl-CoA (n-C16:1CoA) + Diphosphate  (cytosol)
   Genes: WIC_RS14660 or WP_001295492.1

106. C180 Fatty Acid Activation, EC 6.2.1.3
   ATP + Coenzyme A + octadecanoate (n-C18:0) -> AMP + Diphosphate + Stearoyl-CoA (n-C18:0CoA)  (cytosol)
   Genes: WP_001295492.1 or WIC_RS14660

107. C181 Fatty Acid Activation, EC 6.2.1.3
   ATP + Coenzyme A + octadecenoate (n-C18:1) -> AMP + Octadecenoyl-CoA (n-C18:1CoA) + Diphosphate  (cytosol)
   Genes: WIC_RS14660 or WP_001295492.1

108. fatty-acid--CoA ligase (ANTEISO15), EC 6.2.1.3
   ATP + Coenzyme A + Fatty acid (Anteiso-C15:0) <-> fa4coa,Anteiso-C15:0 CoA Anteisopentadecanoyl-CoA + AMP + Diphosphate  (cytosol)
   Genes: WP_001295492.1 or WIC_RS14660

109. fatty-acid--CoA ligase (ANTEISO17), EC 6.2.1.3
   ATP + Coenzyme A + Fatty acid (Anteiso-C17:0) <-> fa12coa,Anteiso-C17:0 CoA Anteisoheptadecanoyl-CoA + AMP + Diphosphate  (cytosol)
   Genes: WP_001295492.1 or WIC_RS14660

110. fatty-acid--CoA ligase (ISO14), EC 6.2.1.3
   ATP + Coenzyme A + Fatty acid (Iso-C14:0) <-> AMP + fa1coa,Iso-C14:0 CoA Isotetradecanoyl-CoA + Diphosphate  (cytosol)
   Genes: WIC_RS14660 or WP_001295492.1

111. fatty-acid--CoA ligase (ISO15), EC 6.2.1.3
   ATP + Coenzyme A + Fatty acid (Iso-C15:0) <-> AMP + fa3coa,Iso-C15:0 CoA Isopentadecanoyl-CoA + Diphosphate  (cytosol)
   Genes: WIC_RS14660 or WP_001295492.1

112. fatty-acid--CoA ligase (ISO16), EC 6.2.1.3
   ATP + Coenzyme A + Fatty acid (iso-C16:0) <-> AMP + fa6coa,Iso-C16:0 CoA Isohexadecanoyl-CoA + Diphosphate  (cytosol)
   Genes: WP_001295492.1 or WIC_RS14660

113. fatty-acid--CoA ligase (ISO17), EC 6.2.1.3
   ATP + Coenzyme A + Fatty acid (Iso-C17:0) <-> AMP + fa11coa, Iso-C17:0 CoA Isoheptadecanoyl-CoA + Diphosphate  (cytosol)
   Genes: WP_001295492.1 or WIC_RS14660

114. 3-hydroxyacyl-CoA dehydrogenase (acetoacetyl-CoA), EC 1.1.1.35
   Acetoacetyl-CoA + proton + Nicotinamide adenine dinucleotide - reduced <-> (S)-3-hydroxybutanoyl-CoA(4-) + Nicotinamide adenine dinucleotide  (cytosol)
   Genes: (unknown gene and (WIC_RS03920 or WIC_RS11645)) or (WIC_RS03920 or WIC_RS11645)

115. 3-hydroxyacyl-CoA dehydratase (3-hydroxybutanoyl-CoA), EC 4.2.1.17
   (S)-3-hydroxybutanoyl-CoA(4-) <-> crotonoyl-CoA(4-) + Water  (cytosol)
   Genes: WIC_RS11645 or WIC_RS03920

116. 3-hydroxyacyl-CoA dehydrogenase (3-oxohexanoyl-CoA), EC 1.1.1.35
   3-Oxohexanoyl-CoA + proton + Nicotinamide adenine dinucleotide - reduced <-> (S)-3-Hydroxyhexanoyl-CoA + Nicotinamide adenine dinucleotide  (cytosol)
   Genes: ((WIC_RS03920 or WIC_RS11645) and unknown gene) or (WIC_RS03920 or WIC_RS11645)

117. 3-hydroxyacyl-CoA dehydrogenase (3-oxooctanoyl-CoA), EC 1.1.1.35
   3-Oxooctanoyl-CoA + proton + Nicotinamide adenine dinucleotide - reduced <-> (S)-3-Hydroxyoctanoyl-CoA + Nicotinamide adenine dinucleotide  (cytosol)
   Genes: (unknown gene and (WIC_RS11645 or WIC_RS03920)) or (WIC_RS11645 or WIC_RS03920)

118. 3-hydroxyacyl-CoA dehydratase (3-hydroxyoctanoyl-CoA), EC 4.2.1.17
   (S)-3-Hydroxyoctanoyl-CoA <-> Water + trans-Oct-2-enoyl-CoA  (cytosol)
   Genes: WIC_RS03920 or WIC_RS11645

119. 3-hydroxyacyl-CoA dehydrogenase (3-oxodecanoyl-CoA), EC 1.1.1.35
   3-Oxodecanoyl-CoA + proton + Nicotinamide adenine dinucleotide - reduced <-> (S)-3-Hydroxydecanoyl-CoA + Nicotinamide adenine dinucleotide  (cytosol)
   Genes: (unknown gene and (WIC_RS11645 or WIC_RS03920)) or (WIC_RS11645 or WIC_RS03920)

120. 3-hydroxyacyl-CoA dehydratase (3-hydroxydecanoyl-CoA), EC 4.2.1.17
   (S)-3-Hydroxydecanoyl-CoA <-> trans-Dec-2-enoyl-CoA + Water  (cytosol)
   Genes: WIC_RS03920 or WIC_RS11645

121. 3-hydroxyacyl-CoA dehydrogenase (3-oxododecanoyl-CoA), EC 1.1.1.35
   3-Oxododecanoyl-CoA + proton + Nicotinamide adenine dinucleotide - reduced <-> (S)-3-Hydroxydodecanoyl-CoA + Nicotinamide adenine dinucleotide  (cytosol)
   Genes: (unknown gene and (WIC_RS11645 or WIC_RS03920)) or (WIC_RS11645 or WIC_RS03920)

122. 3-hydroxyacyl-CoA dehydratase (3-hydroxydodecanoyl-CoA), EC 4.2.1.17
   (S)-3-Hydroxydodecanoyl-CoA <-> trans-Dodec-2-enoyl-CoA + Water  (cytosol)
   Genes: WIC_RS03920 or WIC_RS11645

123. 3-hydroxyacyl-CoA dehydrogenase (3-oxotetradecanoyl-CoA), EC 1.1.1.35
   3-Oxotetradecanoyl-CoA + proton + Nicotinamide adenine dinucleotide - reduced <-> (S)-3-Hydroxytetradecanoyl-CoA + Nicotinamide adenine dinucleotide  (cytosol)
   Genes: (unknown gene and (WIC_RS11645 or WIC_RS03920)) or (WIC_RS03920 or WIC_RS11645)

124. 3-hydroxyacyl-CoA dehydratase (3-hydroxytetradecanoyl-CoA), EC 4.2.1.17
   (S)-3-Hydroxytetradecanoyl-CoA <-> Water + trans-Tetradec-2-enoyl-CoA  (cytosol)
   Genes: WIC_RS03920 or WIC_RS11645

125. 3-hydroxyacyl-CoA dehydrogenase (3-oxohexadecanoyl-CoA), EC 1.1.1.35
   3-oxopalmitoyl-CoA(4-) + proton + Nicotinamide adenine dinucleotide - reduced <-> (S)-3-Hydroxyhexadecanoyl-CoA + Nicotinamide adenine dinucleotide  (cytosol)
   Genes: (unknown gene and (WIC_RS11645 or WIC_RS03920)) or (WIC_RS11645 or WIC_RS03920)

126. 3-hydroxyacyl-CoA dehydratase (3-hydroxyhexadecanoyl-CoA), EC 4.2.1.17
   (S)-3-Hydroxyhexadecanoyl-CoA <-> Water + trans-Hexadec-2-enoyl-CoA  (cytosol)
   Genes: WIC_RS11645 or WIC_RS03920

127. 3-hydroxyadipyl-CoA dehydrogenase (NADH), EC 1.1.1.35
   (3S)-3-Hydroxyadipyl-CoA + Nicotinamide adenine dinucleotide -> proton + Nicotinamide adenine dinucleotide - reduced + 3-Oxoadipyl-CoA  (cytosol)
   Genes: ((WIC_RS03920 or WIC_RS11645) and unknown gene) or (WIC_RS03920 or WIC_RS11645)

128. Palmitoyl Coenzyme A Hydrolase
   docosanoylcoa + Water <-> Coenzyme A + Behenic acid + proton  (cytosol)
   Genes: WP_000419030.1 or WIC_RS22885 or WIC_RS12500

129. Palmitoyl Coenzyme A Hydrolase, EC 3.1.2.2
   Water + tetracosanoyl-CoA (n-C24:0CoA) <-> Coenzyme A + proton + lignocerate  (cytosol)
   Genes: WIC_RS12500 or WIC_RS22885 or WP_000419030.1

130. RE3237
   Water + nervonyl coenzyme A <-> Coenzyme A + proton + nervonate  (cytosol)
   Genes: WIC_RS22885 or WIC_RS12500 or WP_000419030.1

131. RE3238
   11-cis-eicosenoyl-CoA + Water <-> Eicosenoic acid + Coenzyme A + proton  (cytosol)
   Genes: WP_000419030.1 or WIC_RS22885 or WIC_RS12500

132. RE3239
   cis-13-docosenoyl-CoA + Water <-> Coenzyme A + docosenoic acid (C22:1) + proton  (cytosol)
   Genes: WP_000419030.1 or WIC_RS12500 or WIC_RS22885

Subsystem: Fatty acid synthesis